O-Antigen nucleotide sugar biosynthesis - Lactococcus garvieae ATCC 49156
KEGG pathway lgr00541
Organism: Lactococcus garvieae ATCC 49156 (Prokaryotes > Bacteria > Bacilli > Lactococcus)
Derived from the reference map by orthology, which does not show that the pathway is active here.
Class: Metabolism > Glycan biosynthesis and metabolism

## dTDP-L-Rha biosynthesis, Glc-1P => dTDP-L-Rha (module M00793, complete in this genome)
Step 1: D-Glucose 1-phosphate => dTDP-glucose. dTTP + D-Glucose 1-phosphate <=> Diphosphate + dTDP-glucose (R02328, EC 2.7.7.24). Catalysed by glucose-1-phosphate thymidylyltransferase: LCGT_0109.
Step 2: dTDP-glucose => dTDP-4-oxo-6-deoxy-D-glucose. dTDP-glucose <=> dTDP-4-oxo-6-deoxy-D-glucose + H2O (R06513, EC 4.2.1.46). Catalysed by dTDP-glucose 4,6-dehydratase: LCGT_0112.
Step 3: dTDP-4-oxo-6-deoxy-D-glucose <=> dTDP-4-dehydro-beta-L-rhamnose (R06514, EC 5.1.3.13). Catalysed by dTDP-4-dehydrorhamnose 3,5-epimerase: LCGT_0110.
Step 4: dTDP-4-dehydro-beta-L-rhamnose => dTDP-L-rhamnose. dTDP-L-rhamnose + NADP+ <=> dTDP-4-dehydro-beta-L-rhamnose + NADPH + H+ (R02777, EC 1.1.1.133). Catalysed by dTDP-4-dehydrorhamnose reductase: LCGT_0113, LCGT_0169.

## Further reactions
* UDP-N-acetyl-alpha-D-glucosamine <=> UDP-N-acetyl-D-mannosamine (R00420, EC 5.1.3.14). Catalysed by UDP-N-acetylglucosamine 2-epimerase (non-hydrolysing): LCGT_1549.
* D-Glucose 1-phosphate <=> UDP-glucose. UTP + D-Glucose 1-phosphate <=> Diphosphate + UDP-glucose (R00289, EC 2.7.7.9). Catalysed by UTP--glucose-1-phosphate uridylyltransferase: LCGT_1331.
* N-Acetyl-alpha-D-glucosamine 1-phosphate => UDP-N-acetyl-alpha-D-glucosamine. UTP + N-Acetyl-alpha-D-glucosamine 1-phosphate <=> Diphosphate + UDP-N-acetyl-alpha-D-glucosamine (R00416, EC 2.7.7.23). Catalysed by bifunctional UDP-N-acetylglucosamine pyrophosphorylase / glucosamine-1-phosphate N-acetyltransferase: LCGT_1623.

## Modules complete in this genome
* dTDP-L-Rha biosynthesis, Glc-1P => dTDP-L-Rha (M00793)
